# Valine, leucine and isoleucine biosynthesis - Streptococcus sp. KHUD_012
KEGG pathway stkd00290
Organism: Streptococcus sp. KHUD_012
Projected from a reference pathway through KEGG orthologs, so not all of it need apply to this organism.
Only part of this genome's gene assignments is listed here.
Class: Metabolism > Amino acid metabolism

[Reactions]
* Pyruvate => (S)-2-Acetolactate. (S)-2-Acetolactate + CO2 <=> 2 Pyruvate (R00226, EC 2.2.1.6). Catalysed by acetolactate synthase I/III small subunit: ilvN (ABVF55_09210).
* 2-Oxobutanoate => (S)-2-Aceto-2-hydroxybutanoate. Pyruvate + 2-Oxobutanoate <=> (S)-2-Aceto-2-hydroxybutanoate + CO2 (R08648, EC 2.2.1.6). Catalysed by acetolactate synthase I/III small subunit: ilvN.
* L-Threonine => 2-Oxobutanoate. L-Threonine <=> 2-Oxobutanoate + Ammonia (R00996, EC 4.3.1.19). Catalysed by threonine dehydratase: ilvA (ABVF55_09200).

[Modules complete in this genome]
* Isoleucine biosynthesis, threonine => 2-oxobutanoate => isoleucine (M00570)
